Other Amino Acid Metabolism in an organism or community that the file does not name
Subsystem of SRR9206047.asm1 (Gibbons-Lab/2021_microbiome_course_data), a genome-scale metabolic model of an organism or community that the file does not name. It holds 3 reactions and 2 genes.
The model file names no subsystems; reactions are grouped by the subsystem or pathway that their identifiers have in BiGG, VMH, KEGG or MetaCyc, so a group may be only a fragment of its pathway.

1. Amidase (AMID4), EC 3.5.1.4
   Acetamide + H2O → Acetate + Ammonium  (cytosol)
   Genes: k141_74_427
   Rhea 45048, 45049; KEGG R00321; MetaNetX MNXR95815

2. Choline dehydrogenase (CHOLD), EC 1.1.1.1
   Choline + Nicotinamide adenine dinucleotide → Betaine aldehyde + H+ + Nicotinamide adenine dinucleotide - reduced  (cytosol)
   Genes: k141_130_22
   Rhea 33051, 33052; KEGG R08557; MetaNetX MNXR96697

3. NH4OH dissociation (NH4OHDs)
   H+ + Ammonium hydroxide ⇌ H2O + Ammonium  (cytosol)
   MetaNetX MNXR101949

Genes: k141_74_427, k141_130_22